pcSecKmarx (edkerk/pcSecYeastSpecies): Transport (part 22 of 103)
Organism: an organism or community that the file does not name
21455 reactions and 269 genes.
The model file names no subsystems; reactions are grouped by the subsystem or pathway that their identifiers have in BiGG, VMH, KEGG or MetaCyc, so a group may be only a fragment of its pathway.

reaction | equation | compartment | EC | gene rule | PMID
active diffusion: octanoate [m]=>[c] | H2O [mitochondrion] + ATP [mitochondrion] + octanoate [mitochondrion] → H+ [mitochondrion] + ADP [mitochondrion] + phosphate [mitochondrion] + octanoate [cytoplasm] | several | - | KLMA_50087 | -
diffusion: octanoate [m]<=>[c] | octanoate [cytoplasm] → octanoate [mitochondrion] | several | - | KLMA_50482 | -
active diffusion: octanoate [m]=>[c] | H2O [mitochondrion] + ATP [mitochondrion] + octanoate [mitochondrion] → H+ [mitochondrion] + ADP [mitochondrion] + phosphate [mitochondrion] + octanoate [cytoplasm] | several | - | KLMA_10353 | -
active diffusion: octanoate [m]=>[c] | H2O [mitochondrion] + ATP [mitochondrion] + octanoate [mitochondrion] → H+ [mitochondrion] + ADP [mitochondrion] + phosphate [mitochondrion] + octanoate [cytoplasm] | several | - | KLMA_60294 | -
active diffusion: octanoate [m]=>[c] | H2O [mitochondrion] + ATP [mitochondrion] + octanoate [mitochondrion] → H+ [mitochondrion] + ADP [mitochondrion] + phosphate [mitochondrion] + octanoate [cytoplasm] | several | - | KLMA_50195 | -
active diffusion: octanoate [m]=>[c] | H2O [mitochondrion] + ATP [mitochondrion] + octanoate [mitochondrion] → H+ [mitochondrion] + ADP [mitochondrion] + phosphate [mitochondrion] + octanoate [cytoplasm] | several | - | KLMA_20731 | -
active diffusion: octanoate [m]=>[c] | H2O [mitochondrion] + ATP [mitochondrion] + octanoate [mitochondrion] → H+ [mitochondrion] + ADP [mitochondrion] + phosphate [mitochondrion] + octanoate [cytoplasm] | several | - | KLMA_70202 | -
active diffusion: octanoate [m]=>[c] | H2O [mitochondrion] + ATP [mitochondrion] + octanoate [mitochondrion] → H+ [mitochondrion] + ADP [mitochondrion] + phosphate [mitochondrion] + octanoate [cytoplasm] | several | - | KLMA_40309 | -
active diffusion: octanoate [m]=>[c] | H2O [mitochondrion] + ATP [mitochondrion] + octanoate [mitochondrion] → H+ [mitochondrion] + ADP [mitochondrion] + phosphate [mitochondrion] + octanoate [cytoplasm] | several | - | KLMA_40459 | -
active diffusion: octanoate [m]=>[c] | H2O [mitochondrion] + ATP [mitochondrion] + octanoate [mitochondrion] → H+ [mitochondrion] + ADP [mitochondrion] + phosphate [mitochondrion] + octanoate [cytoplasm] | several | - | KLMA_30456 | -
active diffusion: octanoate [m]=>[c] | H2O [mitochondrion] + ATP [mitochondrion] + octanoate [mitochondrion] → H+ [mitochondrion] + ADP [mitochondrion] + phosphate [mitochondrion] + octanoate [cytoplasm] | several | - | KLMA_40511 | -
active diffusion: octanoate [m]=>[c] | H2O [mitochondrion] + ATP [mitochondrion] + octanoate [mitochondrion] → H+ [mitochondrion] + ADP [mitochondrion] + phosphate [mitochondrion] + octanoate [cytoplasm] | several | - | KLMA_60198 | -
active diffusion: octanoate [m]=>[c] | H2O [mitochondrion] + ATP [mitochondrion] + octanoate [mitochondrion] → H+ [mitochondrion] + ADP [mitochondrion] + phosphate [mitochondrion] + octanoate [cytoplasm] | several | - | KLMA_70295 | -
active diffusion: octanoate [m]=>[c] | H2O [mitochondrion] + ATP [mitochondrion] + octanoate [mitochondrion] → H+ [mitochondrion] + ADP [mitochondrion] + phosphate [mitochondrion] + octanoate [cytoplasm] | several | - | KLMA_20626 | -
active diffusion: octanoate [m]=>[c] | H2O [mitochondrion] + ATP [mitochondrion] + octanoate [mitochondrion] → H+ [mitochondrion] + ADP [mitochondrion] + phosphate [mitochondrion] + octanoate [cytoplasm] | several | - | KLMA_80337 | -
active diffusion: octanoate [m]=>[c] | H2O [mitochondrion] + ATP [mitochondrion] + octanoate [mitochondrion] → H+ [mitochondrion] + ADP [mitochondrion] + phosphate [mitochondrion] + octanoate [cytoplasm] | several | - | KLMA_50550 | -
active diffusion: octanoate [m]=>[c] | H2O [mitochondrion] + ATP [mitochondrion] + octanoate [mitochondrion] → H+ [mitochondrion] + ADP [mitochondrion] + phosphate [mitochondrion] + octanoate [cytoplasm] | several | - | KLMA_20424 | -
diffusion: octanoate [m]<=>[c] | octanoate [mitochondrion] → octanoate [cytoplasm] | several | - | KLMA_50482 | -
diffusion: octanoate [m]=>[c] | octanoate [mitochondrion] → octanoate [cytoplasm] | several | - | KLMA_20433 | -
diffusion: oxygen [c]<=>[m] | oxygen [cytoplasm] ⇌ oxygen [mitochondrion] | several | - | - | -
diffusion: oxygen [e]<=>[c] | oxygen [extracellular] ⇌ oxygen [cytoplasm] | several | - | - | -
diffusion: phenylacetaldehyde[c]<=>[e] | phenylacetaldehyde [cytoplasm] ⇌ phenylacetaldehyde [extracellular] | several | - | - | -
diffusion: phosphate [e]<=>[c] | phosphate [cytoplasm] → phosphate [extracellular] | several | - | KLMA_20691 | -
diffusion: phosphate [e]<=>[c] | phosphate [extracellular] → phosphate [cytoplasm] | several | - | KLMA_20691 | -
diffusion: phosphate [e]<=>[c] | phosphate [cytoplasm] → phosphate [extracellular] | several | - | KLMA_20459 | -
diffusion: phosphate [e]<=>[c] | phosphate [extracellular] → phosphate [cytoplasm] | several | - | KLMA_20459 | -
diffusion: phosphate [e]<=>[c] | phosphate [cytoplasm] → phosphate [extracellular] | several | - | KLMA_80367 | -
diffusion: phosphate [e]<=>[c] | phosphate [extracellular] → phosphate [cytoplasm] | several | - | KLMA_80367 | -
diffusion: phosphate [e]<=>[c] | phosphate [cytoplasm] → phosphate [extracellular] | several | - | KLMA_50592 | -
diffusion: phosphate [e]<=>[c] | phosphate [extracellular] → phosphate [cytoplasm] | several | - | KLMA_50592 | -
diffusion: phosphate [e]<=>[c] | phosphate [cytoplasm] → phosphate [extracellular] | several | - | KLMA_10712 | -
diffusion: phosphate [e]<=>[c] | phosphate [extracellular] → phosphate [cytoplasm] | several | - | KLMA_10712 | -
diffusion: phosphate [e]<=>[c] | phosphate [cytoplasm] → phosphate [extracellular] | several | - | KLMA_50274 | -
diffusion: phosphate [e]<=>[c] | phosphate [extracellular] → phosphate [cytoplasm] | several | - | KLMA_50274 | -
diffusion: phosphate [e]=>[c] | phosphate [extracellular] → phosphate [cytoplasm] | several | - | KLMA_40337 | -
diffusion: phosphatidate [m]<=>[c] | phosphatidate [mitochondrion] ⇌ phosphatidate [cytoplasm] | several | - | - | -
diffusion: phosphatidyl-L-serine [c]<=>[m] | phosphatidyl-L-serine [cytoplasm] ⇌ phosphatidyl-L-serine [mitochondrion] | several | - | - | -
diffusion: phosphatidylethanolamine [m]<=>[c] | phosphatidylethanolamine [mitochondrion] ⇌ phosphatidylethanolamine [cytoplasm] | several | - | - | -
transport phosphatidylethanolamine[c]to[er] | phosphatidylethanolamine[endoplasmic reticulum] ⇌ phosphatidylethanolamine [cytoplasm] | several | - | - | -
diffusion: protein asparagine [c]<=>[r] | protein asparagine [cytoplasm] ⇌ protein asparagine[endoplasmic reticulum] | several | - | - | -
diffusion: riboflavin [e]=>[c] | riboflavin [extracellular] → riboflavin [cytoplasm] | several | - | KLMA_60256 | -
diffusion: riboflavin [e]=>[c] | riboflavin [extracellular] → riboflavin [cytoplasm] | several | - | KLMA_10295 | -
diffusion: riboflavin [e]=>[c] | riboflavin [extracellular] → riboflavin [cytoplasm] | several | - | KLMA_30310 | -
diffusion: riboflavin [e]=>[c] | riboflavin [extracellular] → riboflavin [cytoplasm] | several | - | KLMA_70459 | -
diffusion: riboflavin [e]=>[c] | riboflavin [extracellular] → riboflavin [cytoplasm] | several | - | KLMA_80179 | -
diffusion: riboflavin [e]=>[c] | riboflavin [extracellular] → riboflavin [cytoplasm] | several | - | KLMA_20326 | -
diffusion: S-adenosyl-L-methionine [m]=>[c] | S-adenosyl-L-methionine [mitochondrion] → S-adenosyl-L-methionine [cytoplasm] | several | - | KLMA_30208 | -
diffusion: sulphite[c]=>[e] | sulphite [cytoplasm] → sulphite [extracellular] | several | - | KLMA_10788 | -
diffusion: taurine[c]<=>[e] | taurine [cytoplasm] ⇌ taurine [extracellular] | several | - | - | -
diffusion: TDP [m]=>[c] | TDP [mitochondrion] → TDP [cytoplasm] | several | - | KLMA_30208 | -
diffusion: thymidine[e]=>[c] | thymidine [extracellular] → thymidine [cytoplasm] | several | - | - | -
diffusion: xanthosine[e]=>[c] | xanthosine [extracellular] → xanthosine [cytoplasm] | several | - | - | -
SAM transporting into nucleus | NADPH [cytoplasm] → NADPH [nucleus] | several | - | - | -
SAM transporting from nucleus | NADPH [nucleus] → NADPH [cytoplasm] | several | - | - | -
GTP transporting into nucleus | GTP [cytoplasm] → GTP [nucleus] | several | - | - | -
GTP transporting from nucleus | GTP [nucleus] → GTP [cytoplasm] | several | - | - | -
GTP transporting into er | GTP [cytoplasm] → GTP [endoplasmic reticulum] | several | - | - | -
GTP transporting from er | GTP [endoplasmic reticulum] → GTP [cytoplasm] | several | - | - | -
GTP transporting into g | GTP [cytoplasm] → GTP[Golgi] [Golgi] | several | - | - | -
GTP transporting from g | GTP[Golgi] [Golgi] → GTP [cytoplasm] | several | - | - | -
diphosphate transporting into nucleus | diphosphate [cytoplasm] → diphosphate [nucleus] | several | - | - | -
diphosphate transporting from nucleus | diphosphate [nucleus] → diphosphate [cytoplasm] | several | - | - | -
phosphate transporting into nucleus | phosphate [cytoplasm] → phosphate [nucleus] | several | - | - | -
phosphate transporting from nucleus | phosphate [nucleus] → phosphate [cytoplasm] | several | - | - | -
GDP transporting into mitochondrion | GDP [cytoplasm] → GDP [mitochondrion] | several | - | - | -
GDP transporting into er | GDP [cytoplasm] → GDP [endoplasmic reticulum] | several | - | - | -
GDP transporting from er | GDP [endoplasmic reticulum] → GDP [cytoplasm] | several | - | - | -
GDP transporting into g | GDP [cytoplasm] → GDP[Golgi] [Golgi] | several | - | - | -
GDP transporting from g | GDP[Golgi] [Golgi] → GDP [cytoplasm] | several | - | - | -
CMP transporting into mitochondrion | CMP [cytoplasm] → CMP [mitochondrion] | several | - | - | -
ADP transporting into mitochondrion | ADP [cytoplasm] → ADP [mitochondrion] | several | - | - | -
prenyl diphosphate transporting into mitochondrion | prenyl diphosphate [cytoplasm] → prenyl diphosphate [mitochondrion] | several | - | - | -
M5-DLO FLippase | Mannose(5)GlucoseNAc(2)-PP-dolichol [cytoplasm] ⇌ Mannose(5)GlucoseNAc(2)-PP-dolichol [endoplasmic reticulum] | several | - | - | -
GPD FLippase | dolichyl beta-D-glucosyl phosphate [cytoplasm] → dolichyl beta-D-glucosyl phosphate[endoplasmic reticulum] | several | - | - | -
Dolichyldiphosphatase | Dolichyl diphosphate [endoplasmic reticulum] → dolichyl phosphate[endoplasmic reticulum] + phosphate [endoplasmic reticulum] | several | - | - | -
phospate transport | phosphate [endoplasmic reticulum] ⇌ phosphate [cytoplasm] | several | - | - | -
fadH2 transport | FADH2 [cytoplasm] → FADH2 [endoplasmic reticulum] | several | - | - | -
fad transport | FAD [endoplasmic reticulum] → FAD [cytoplasm] | several | - | - | -
transport_h2o2 from c to er | hydrogen peroxide [endoplasmic reticulum] ⇌ hydrogen peroxide [cytoplasm] | several | - | - | -
GPI-anchor assembly | 6-(alpha-D-glucosaminyl)-1-phosphatidyl-1D-myo-inositol [cytoplasm] → 6-(alpha-D-glucosaminyl)-1-phosphatidyl-1D-myo-inositol [endoplasmic reticulum] | several | - | - | -
acylation of GPI inositol at 2 position, GPI-anchor assembly, step 3 | 6-(alpha-D-glucosaminyl)-1-phosphatidyl-1D-myo-inositol [endoplasmic reticulum] + palmitoyl-CoA [endoplasmic reticulum] → coenzyme A[endoplasmic reticulum] + 6-(alpha-D-glucosaminyl)-O-acyl-1-phosphatidyl-1D-myo-inositol [endoplasmic reticulum] | several | - | - | -
GPI-anchor assembly, step 5 | dolichyl D-mannosyl phosphate [endoplasmic reticulum] + 6-(alpha-D-glucosaminyl)-O-acyl-1-phosphatidyl-1D-myo-inositol [endoplasmic reticulum] → dolichyl phosphate[endoplasmic reticulum] + 6-O-(alpha-D-mannosyl-(1-4)-alpha-D-glucosaminyl)-O-acyl-1-phosphatidyl-1D-myo-inositol [endoplasmic reticulum] | several | - | - | -
GPI-anchor assembly, step 6 | 6-O-(alpha-D-mannosyl-(1-4)-alpha-D-glucosaminyl)-O-acyl-1-phosphatidyl-1D-myo-inositol [endoplasmic reticulum] + phosphatidylethanolamine [endoplasmic reticulum membrane] → 1,2-diacyl-sn-glycerol [endoplasmic reticulum membrane] + 6-O-{2-O-((2-aminoethyl)phosphoryl)-alpha-D-mannosyl-(1-4)-alpha-D-glucosaminyl}-O-acyl-1-phosphatidyl-1D-myo-inositol [endoplasmic reticulum] | several | - | - | -
GPI-anchor assembly, step 7 | dolichyl D-mannosyl phosphate [endoplasmic reticulum] + 6-O-{2-O-((2-aminoethyl)phosphoryl)-alpha-D-mannosyl-(1-4)-alpha-D-glucosaminyl}-O-acyl-1-phosphatidyl-1D-myo-inositol [endoplasmic reticulum] → dolichyl phosphate[endoplasmic reticulum] + 6-O-{alpha-D-mannosyl-(1-6)-2-O-((2-aminoethyl)phosphoryl)-alpha-D-mannosyl-(1-4)-alpha-D-glucosaminyl}-O-acyl-1-phosphatidyl-1D-myo-inositol [endoplasmic reticulum] | several | - | - | -
GPI-anchor assembly, step 8 | dolichyl D-mannosyl phosphate [endoplasmic reticulum] + 6-O-{alpha-D-mannosyl-(1-6)-2-O-((2-aminoethyl)phosphoryl)-alpha-D-mannosyl-(1-4)-alpha-D-glucosaminyl}-O-acyl-1-phosphatidyl-1D-myo-inositol [endoplasmic reticulum] → dolichyl phosphate[endoplasmic reticulum] + 6-O-{alpha-D-mannosyl-(1-2)-alpha-D-mannosyl-(1-6)-2-O-((2-aminoethyl)phosphoryl)-alpha-D-mannosyl-(1-4)-alpha-D-glucosaminyl}-O-acyl-1-phosphatidyl-1D-myo-inositol [endoplasmic reticulum] | several | - | - | -
GPI-anchor assembly, step 9 | dolichyl D-mannosyl phosphate [endoplasmic reticulum] + 6-O-{alpha-D-mannosyl-(1-2)-alpha-D-mannosyl-(1-6)-2-O-((2-aminoethyl)phosphoryl)-alpha-D-mannosyl-(1-4)-alpha-D-glucosaminyl}-O-acyl-1-phosphatidyl-1D-myo-inositol [endoplasmic reticulum] → dolichyl phosphate[endoplasmic reticulum] + 6-O-alpha-D-mannosyl-(1-2)-{alpha-D-mannosyl-(1-2)-alpha-D-mannosyl-(1-6)-2-O-((2-aminoethyl)phosphoryl)-alpha-D-mannosyl-(1-4)-alpha-D-glucosaminyl}-O-acyl-1-phosphatidyl-1D-myo-inositol [endoplasmic reticulum] | several | - | - | -
GPI-anchor assembly, step 10 | phosphatidylethanolamine [endoplasmic reticulum membrane] + 6-O-alpha-D-mannosyl-(1-2)-{alpha-D-mannosyl-(1-2)-alpha-D-mannosyl-(1-6)-2-O-((2-aminoethyl)phosphoryl)-alpha-D-mannosyl-(1-4)-alpha-D-glucosaminyl}-O-acyl-1-phosphatidyl-1D-myo-inositol [endoplasmic reticulum] → 1,2-diacyl-sn-glycerol [endoplasmic reticulum membrane] + 6-O-alpha-D-mannosyl-(1-2)-{alpha-D-mannosyl-2-O-((2-aminoethyl)phosphoryl)-(1-2)-alpha-D-mannosyl-(1-6)-2-O-((2-aminoethyl)phosphoryl)-alpha-D-mannosyl-(1-4)-alpha-D-glucosaminyl}-O-acyl-1-phosphatidyl-1D-myo-inositol [endoplasmic reticulum] | several | - | - | -
GPI-anchor assembly, step 11 | phosphatidylethanolamine [endoplasmic reticulum membrane] + 6-O-alpha-D-mannosyl-(1-2)-{alpha-D-mannosyl-2-O-((2-aminoethyl)phosphoryl)-(1-2)-alpha-D-mannosyl-(1-6)-2-O-((2-aminoethyl)phosphoryl)-alpha-D-mannosyl-(1-4)-alpha-D-glucosaminyl}-O-acyl-1-phosphatidyl-1D-myo-inositol [endoplasmic reticulum] → 1,2-diacyl-sn-glycerol [endoplasmic reticulum membrane] + 6-O-2-O-((2-aminoethyl)phosphoryl)-alpha-D-mannosyl-(1-2)-{alpha-D-mannosyl-2-O-((2-aminoethyl)phosphoryl)-(1-2)-alpha-D-mannosyl-(1-6)-2-O-((2-aminoethyl)phosphoryl)-alpha-D-mannosyl-(1-4)-alpha-D-glucosaminyl}-O-acyl-1-phosphatidyl-1D-myo-inositol [endoplasmic reticulum] | several | - | - | -
KLMA_10005_GPI_the luminal part of the protein is attached to a GPI anchor via a phosphoethanolaminethe luminal part of the protein is attached to a GPI anchor via a phosphoethanolamine_GPIR_complex | 6-O-2-O-((2-aminoethyl)phosphoryl)-alpha-D-mannosyl-(1-2)-{alpha-D-mannosyl-2-O-((2-aminoethyl)phosphoryl)-(1-2)-alpha-D-mannosyl-(1-6)-2-O-((2-aminoethyl)phosphoryl)-alpha-D-mannosyl-(1-4)-alpha-D-glucosaminyl}-O-acyl-1-phosphatidyl-1D-myo-inositol [endoplasmic reticulum] + KLMA_10005 [endoplasmic reticulum] → H2O[endoplasmic reticulum] + KLMA_10005_GPI_G1 [endoplasmic reticulum] | several | - | - | -
KLMA_10005_GPI_removes the acyl chain from the inositol_Bst1p | KLMA_10005_GPI_G1 [endoplasmic reticulum] → palmitate [endoplasmic reticulum membrane] + KLMA_10005_GPI_G2 [endoplasmic reticulum] | several | - | - | -
palmitate transporting[c] [erm] | palmitate [cytoplasm] ⇌ palmitate [endoplasmic reticulum membrane] | several | - | - | -
KLMA 40391 M9 cycle accumulation sec acc kar2p complex | 90 H2O[endoplasmic reticulum] + 90 ATP [endoplasmic reticulum] + KLMA_40391_M9_misf2 [endoplasmic reticulum] → 90 H+[endoplasmic reticulum] + 90 phosphate [endoplasmic reticulum] + 90 ADP [endoplasmic reticulum] + KLMA_40391_M9_misfolding_acc [endoplasmic reticulum] | several | - | - | -
KLMA 40417 ERAD misfold sec Kar2p complex | 21 H2O[endoplasmic reticulum] + 21 ATP [endoplasmic reticulum] + KLMA_40417 [endoplasmic reticulum] → 21 H+[endoplasmic reticulum] + 21 phosphate [endoplasmic reticulum] + 21 ADP [endoplasmic reticulum] + KLMA_40417_misf [endoplasmic reticulum] | several | - | - | -
KLMA 40417 cycle accumulation sec acc kar2p complex | 210 H2O[endoplasmic reticulum] + 210 ATP [endoplasmic reticulum] + KLMA_40417_misf2 [endoplasmic reticulum] → 210 H+[endoplasmic reticulum] + 210 phosphate [endoplasmic reticulum] + 210 ADP [endoplasmic reticulum] + KLMA_40417_misfolding_acc [endoplasmic reticulum] | several | - | - | -
KLMA_40417_COPII_TransM_ERGL1B_sec_Sec12p_Sar1p_Sec23p_Sec24p_Bet1p_Bos1p_complex Pre budding complex forming for soluble proteins | H2O[endoplasmic reticulum] + GTP [endoplasmic reticulum] + KLMA_40417 [endoplasmic reticulum] → H+[endoplasmic reticulum] + GDP [endoplasmic reticulum] + phosphate [endoplasmic reticulum] + KLMA_40417_COP_coated [endoplasmic reticulum] | several | - | - | -
KLMA_40417_COPII_common_ERGLA_Sec12p_Sar1p_Sec23p_Sec24p_Erv29p COPII formation | KLMA_40417_COP_coated [endoplasmic reticulum] → KLMA 40417 COP coated [cytoplasm] | several | - | - | -
KLMA_40417_COPII_common_ERGLA_Ypt1p_Uso1p_bug1p_Bet3p_Bet5p_Trs20p_Trs23p_Trs31p_Trs33p COPII fusion | H2O [cytoplasm] + GTP [cytoplasm] + KLMA 40417 COP coated [cytoplasm] → H+ [cytoplasm] + phosphate [cytoplasm] + GDP [cytoplasm] + KLMA_40417[Golgi] [Golgi] | several | - | - | -
KLMA 40419 ERAD misfold sec Kar2p complex | 8 H2O[endoplasmic reticulum] + 8 ATP [endoplasmic reticulum] + KLMA_40419 [endoplasmic reticulum] → 8 H+[endoplasmic reticulum] + 8 phosphate [endoplasmic reticulum] + 8 ADP [endoplasmic reticulum] + KLMA_40419_misf [endoplasmic reticulum] | several | - | - | -
KLMA 40419 cycle accumulation sec acc kar2p complex | 80 H2O[endoplasmic reticulum] + 80 ATP [endoplasmic reticulum] + KLMA_40419_misf2 [endoplasmic reticulum] → 80 H+[endoplasmic reticulum] + 80 phosphate [endoplasmic reticulum] + 80 ADP [endoplasmic reticulum] + KLMA_40419_misfolding_acc [endoplasmic reticulum] | several | - | - | -
KLMA_40419_COPII_TransM_ERGL1B_sec_Sec12p_Sar1p_Sec23p_Sec24p_Bet1p_Bos1p_complex Pre budding complex forming for soluble proteins | H2O[endoplasmic reticulum] + GTP [endoplasmic reticulum] + KLMA_40419 [endoplasmic reticulum] → H+[endoplasmic reticulum] + GDP [endoplasmic reticulum] + phosphate [endoplasmic reticulum] + KLMA_40419_COP_coated [endoplasmic reticulum] | several | - | - | -
KLMA_40419_COPII_common_ERGLA_Sec12p_Sar1p_Sec23p_Sec24p_Erv29p COPII formation | KLMA_40419_COP_coated [endoplasmic reticulum] → KLMA 40419 COP coated [cytoplasm] | several | - | - | -
KLMA_40419_COPII_common_ERGLA_Ypt1p_Uso1p_bug1p_Bet3p_Bet5p_Trs20p_Trs23p_Trs31p_Trs33p COPII fusion | H2O [cytoplasm] + GTP [cytoplasm] + KLMA 40419 COP coated [cytoplasm] → H+ [cytoplasm] + phosphate [cytoplasm] + GDP [cytoplasm] + KLMA_40419[Golgi] [Golgi] | several | - | - | -
KLMA_40436_OG_M1_ERNG_FLI_NG_Cwh41p_complex ER Glycan trimming I | H2O[endoplasmic reticulum] + KLMA_40436_OG_M1_G3M9 [endoplasmic reticulum] → D-glucose[endoplasmic reticulum] + KLMA_40436_OG_M1_G2M9 [endoplasmic reticulum] | several | - | - | -
KLMA_40436_OG_M1_ERNG_FLII_NG_Rot2p_complex ER Glycan trimming II | H2O[endoplasmic reticulum] + KLMA_40436_OG_M1_G2M9 [endoplasmic reticulum] → D-glucose[endoplasmic reticulum] + KLMA_40436_OG_M1_G1M9 [endoplasmic reticulum] | several | - | - | -
KLMA_40436_OG_M1_ERNG_FLIII_NG_Rot2p_complex ER Glycan trimming III | H2O[endoplasmic reticulum] + KLMA_40436_OG_M1_G1M9 [endoplasmic reticulum] → D-glucose[endoplasmic reticulum] + KLMA_40436_OG_M1_M9 [endoplasmic reticulum] | several | - | - | -
KLMA_40436_OG_M1_ERNG_FLIV_NG_Mns1p_complex ER demanosylation I | H2O[endoplasmic reticulum] + KLMA_40436_OG_M1_M9 [endoplasmic reticulum] → D-mannose [endoplasmic reticulum] + KLMA_40436_OG_M1_M8 [endoplasmic reticulum] | several | - | - | -
KLMA_40436_OG_M1_M8_COPII_TransM_ERGL1B_sec_Sec12p_Sar1p_Sec23p_Sec24p_Bet1p_Bos1p_complex Pre budding complex forming for soluble proteins | H2O[endoplasmic reticulum] + GTP [endoplasmic reticulum] + KLMA_40436_OG_M1_M8 [endoplasmic reticulum] → H+[endoplasmic reticulum] + GDP [endoplasmic reticulum] + phosphate [endoplasmic reticulum] + KLMA_40436_OG_M1_M8_COP_coated [endoplasmic reticulum] | several | - | - | -
KLMA_40436_OG_M1_M8_COPII_common_ERGLA_Sec12p_Sar1p_Sec23p_Sec24p_Erv29p COPII formation | KLMA_40436_OG_M1_M8_COP_coated [endoplasmic reticulum] → KLMA 40436 OG M1 M8 COP coated [cytoplasm] | several | - | - | -
KLMA_40436_OG_M1_M8_COPII_common_ERGLA_Ypt1p_Uso1p_bug1p_Bet3p_Bet5p_Trs20p_Trs23p_Trs31p_Trs33p COPII fusion | H2O [cytoplasm] + GTP [cytoplasm] + KLMA 40436 OG M1 M8 COP coated [cytoplasm] → H+ [cytoplasm] + phosphate [cytoplasm] + GDP [cytoplasm] + KLMA 40436 OG M1 M8[Golgi] [Golgi] | several | - | - | -
KLMA 40436 OG M1 M9 ERAD misfold sec Kar2p complex | 11 H2O[endoplasmic reticulum] + 11 ATP [endoplasmic reticulum] + KLMA_40436_OG_M1_M9 [endoplasmic reticulum] → 11 H+[endoplasmic reticulum] + 11 phosphate [endoplasmic reticulum] + 11 ADP [endoplasmic reticulum] + KLMA_40436_OG_M1_M9_misf [endoplasmic reticulum] | several | - | - | -
KLMA_40436_OG_M1_M9_ER demanosylation_s_ERAD3A_sec_Mns1p_complex | H2O[endoplasmic reticulum] + KLMA_40436_OG_M1_M9_misf_G1 [endoplasmic reticulum] → D-mannose [endoplasmic reticulum] + KLMA_40436_OG_M1_M9_misf_G2 [endoplasmic reticulum] | several | - | - | -
KLMA_40436_OG_M1_M9_ERNG_FL_NG_Htm1p_Pdi1P complex ER demanosylation | H2O[endoplasmic reticulum] + KLMA_40436_OG_M1_M9_misf_G2 [endoplasmic reticulum] → D-mannose [endoplasmic reticulum] + KLMA_40436_OG_M1_M9_misf_G3 [endoplasmic reticulum] | several | - | - | -
KLMA 40436 OG M1 M9 cycle accumulation sec acc kar2p complex | 110 H2O[endoplasmic reticulum] + 110 ATP [endoplasmic reticulum] + KLMA_40436_OG_M1_M9_misf2 [endoplasmic reticulum] → 110 H+[endoplasmic reticulum] + 110 phosphate [endoplasmic reticulum] + 110 ADP [endoplasmic reticulum] + KLMA_40436_OG_M1_M9_misfolding_acc [endoplasmic reticulum] | several | - | - | -
KLMA_40445_ERNG_FLI_NG_Cwh41p_complex ER Glycan trimming I | 6 H2O[endoplasmic reticulum] + KLMA_40445_G3M9 [endoplasmic reticulum] → 6 D-glucose[endoplasmic reticulum] + KLMA_40445_G2M9 [endoplasmic reticulum] | several | - | - | -
KLMA_40445_ERNG_FLII_NG_Rot2p_complex ER Glycan trimming II | 6 H2O[endoplasmic reticulum] + KLMA_40445_G2M9 [endoplasmic reticulum] → 6 D-glucose[endoplasmic reticulum] + KLMA_40445_G1M9 [endoplasmic reticulum] | several | - | - | -
KLMA_40445_ERNG_FLIII_NG_Rot2p_complex ER Glycan trimming III | 6 H2O[endoplasmic reticulum] + KLMA_40445_G1M9 [endoplasmic reticulum] → 6 D-glucose[endoplasmic reticulum] + KLMA_40445_M9 [endoplasmic reticulum] | several | - | - | -
KLMA_40445_ERNG_FLIV_NG_Mns1p_complex ER demanosylation I | 6 H2O[endoplasmic reticulum] + KLMA_40445_M9 [endoplasmic reticulum] → 6 D-mannose [endoplasmic reticulum] + KLMA_40445_M8 [endoplasmic reticulum] | several | - | - | -
KLMA_40445_M8_COPII_TransM_ERGL1B_sec_Sec12p_Sar1p_Sec23p_Sec24p_Bet1p_Bos1p_complex Pre budding complex forming for soluble proteins | H2O[endoplasmic reticulum] + GTP [endoplasmic reticulum] + KLMA_40445_M8 [endoplasmic reticulum] → H+[endoplasmic reticulum] + GDP [endoplasmic reticulum] + phosphate [endoplasmic reticulum] + KLMA_40445_M8_COP_coated [endoplasmic reticulum] | several | - | - | -
KLMA_40445_M8_COPII_common_ERGLA_Sec12p_Sar1p_Sec23p_Sec24p_Erv29p COPII formation | KLMA_40445_M8_COP_coated [endoplasmic reticulum] → KLMA 40445 M8 COP coated [cytoplasm] | several | - | - | -
KLMA_40445_M8_COPII_common_ERGLA_Ypt1p_Uso1p_bug1p_Bet3p_Bet5p_Trs20p_Trs23p_Trs31p_Trs33p COPII fusion | H2O [cytoplasm] + GTP [cytoplasm] + KLMA 40445 M8 COP coated [cytoplasm] → H+ [cytoplasm] + phosphate [cytoplasm] + GDP [cytoplasm] + KLMA 40445 M8[Golgi] [Golgi] | several | - | - | -
KLMA 40445 M9 ERAD misfold sec Kar2p complex | 27 H2O[endoplasmic reticulum] + 27 ATP [endoplasmic reticulum] + KLMA_40445_M9 [endoplasmic reticulum] → 27 H+[endoplasmic reticulum] + 27 phosphate [endoplasmic reticulum] + 27 ADP [endoplasmic reticulum] + KLMA_40445_M9_misf [endoplasmic reticulum] | several | - | - | -
KLMA_40445_M9_ER demanosylation_s_ERAD3A_sec_Mns1p_complex | 6 H2O[endoplasmic reticulum] + KLMA_40445_M9_misf_G1 [endoplasmic reticulum] → 6 D-mannose [endoplasmic reticulum] + KLMA_40445_M9_misf_G2 [endoplasmic reticulum] | several | - | - | -
KLMA_40445_M9_ERNG_FL_NG_Htm1p_Pdi1P complex ER demanosylation | 6 H2O[endoplasmic reticulum] + KLMA_40445_M9_misf_G2 [endoplasmic reticulum] → 6 D-mannose [endoplasmic reticulum] + KLMA_40445_M9_misf_G3 [endoplasmic reticulum] | several | - | - | -
KLMA 40445 M9 cycle accumulation sec acc kar2p complex | 270 H2O[endoplasmic reticulum] + 270 ATP [endoplasmic reticulum] + KLMA_40445_M9_misf2 [endoplasmic reticulum] → 270 H+[endoplasmic reticulum] + 270 phosphate [endoplasmic reticulum] + 270 ADP [endoplasmic reticulum] + KLMA_40445_M9_misfolding_acc [endoplasmic reticulum] | several | - | - | -
KLMA 40459 ERAD misfold sec Kar2p complex | 5 H2O[endoplasmic reticulum] + 5 ATP [endoplasmic reticulum] + KLMA_40459 [endoplasmic reticulum] → 5 H+[endoplasmic reticulum] + 5 phosphate [endoplasmic reticulum] + 5 ADP [endoplasmic reticulum] + KLMA_40459_misf [endoplasmic reticulum] | several | - | - | -
KLMA 40459 cycle accumulation sec acc kar2p complex | 50 H2O[endoplasmic reticulum] + 50 ATP [endoplasmic reticulum] + KLMA_40459_misf2 [endoplasmic reticulum] → 50 H+[endoplasmic reticulum] + 50 phosphate [endoplasmic reticulum] + 50 ADP [endoplasmic reticulum] + KLMA_40459_misfolding_acc [endoplasmic reticulum] | several | - | - | -
KLMA_40459_COPII_TransM_ERGL1B_sec_Sec12p_Sar1p_Sec23p_Sec24p_Bet1p_Bos1p_complex Pre budding complex forming for soluble proteins | H2O[endoplasmic reticulum] + GTP [endoplasmic reticulum] + KLMA_40459 [endoplasmic reticulum] → H+[endoplasmic reticulum] + GDP [endoplasmic reticulum] + phosphate [endoplasmic reticulum] + KLMA_40459_COP_coated [endoplasmic reticulum] | several | - | - | -
KLMA_40459_COPII_common_ERGLA_Sec12p_Sar1p_Sec23p_Sec24p_Erv29p COPII formation | KLMA_40459_COP_coated [endoplasmic reticulum] → KLMA 40459 COP coated [cytoplasm] | several | - | - | -
KLMA_40459_COPII_common_ERGLA_Ypt1p_Uso1p_bug1p_Bet3p_Bet5p_Trs20p_Trs23p_Trs31p_Trs33p COPII fusion | H2O [cytoplasm] + GTP [cytoplasm] + KLMA 40459 COP coated [cytoplasm] → H+ [cytoplasm] + phosphate [cytoplasm] + GDP [cytoplasm] + KLMA_40459[Golgi] [Golgi] | several | - | - | -
KLMA 40467 ERAD misfold sec Kar2p complex | 2 H2O[endoplasmic reticulum] + 2 ATP [endoplasmic reticulum] + KLMA_40467 [endoplasmic reticulum] → 2 H+[endoplasmic reticulum] + 2 phosphate [endoplasmic reticulum] + 2 ADP [endoplasmic reticulum] + KLMA_40467_misf [endoplasmic reticulum] | several | - | - | -
KLMA 40467 cycle accumulation sec acc kar2p complex | 20 H2O[endoplasmic reticulum] + 20 ATP [endoplasmic reticulum] + KLMA_40467_misf2 [endoplasmic reticulum] → 20 H+[endoplasmic reticulum] + 20 phosphate [endoplasmic reticulum] + 20 ADP [endoplasmic reticulum] + KLMA_40467_misfolding_acc [endoplasmic reticulum] | several | - | - | -
KLMA_40467_COPII_TransM_ERGL1B_sec_Sec12p_Sar1p_Sec23p_Sec24p_Bet1p_Bos1p_complex Pre budding complex forming for soluble proteins | H2O[endoplasmic reticulum] + GTP [endoplasmic reticulum] + KLMA_40467 [endoplasmic reticulum] → H+[endoplasmic reticulum] + GDP [endoplasmic reticulum] + phosphate [endoplasmic reticulum] + KLMA_40467_COP_coated [endoplasmic reticulum] | several | - | - | -
KLMA_40467_COPII_common_ERGLA_Sec12p_Sar1p_Sec23p_Sec24p_Erv29p COPII formation | KLMA_40467_COP_coated [endoplasmic reticulum] → KLMA 40467 COP coated [cytoplasm] | several | - | - | -
KLMA_40467_COPII_common_ERGLA_Ypt1p_Uso1p_bug1p_Bet3p_Bet5p_Trs20p_Trs23p_Trs31p_Trs33p COPII fusion | H2O [cytoplasm] + GTP [cytoplasm] + KLMA 40467 COP coated [cytoplasm] → H+ [cytoplasm] + phosphate [cytoplasm] + GDP [cytoplasm] + KLMA_40467[Golgi] [Golgi] | several | - | - | -
KLMA 40468 ERAD misfold sec Kar2p complex | 2 H2O[endoplasmic reticulum] + 2 ATP [endoplasmic reticulum] + KLMA_40468 [endoplasmic reticulum] → 2 H+[endoplasmic reticulum] + 2 phosphate [endoplasmic reticulum] + 2 ADP [endoplasmic reticulum] + KLMA_40468_misf [endoplasmic reticulum] | several | - | - | -
KLMA 40468 cycle accumulation sec acc kar2p complex | 20 H2O[endoplasmic reticulum] + 20 ATP [endoplasmic reticulum] + KLMA_40468_misf2 [endoplasmic reticulum] → 20 H+[endoplasmic reticulum] + 20 phosphate [endoplasmic reticulum] + 20 ADP [endoplasmic reticulum] + KLMA_40468_misfolding_acc [endoplasmic reticulum] | several | - | - | -
KLMA_40468_COPII_TransM_ERGL1B_sec_Sec12p_Sar1p_Sec23p_Sec24p_Bet1p_Bos1p_complex Pre budding complex forming for soluble proteins | H2O[endoplasmic reticulum] + GTP [endoplasmic reticulum] + KLMA_40468 [endoplasmic reticulum] → H+[endoplasmic reticulum] + GDP [endoplasmic reticulum] + phosphate [endoplasmic reticulum] + KLMA_40468_COP_coated [endoplasmic reticulum] | several | - | - | -
KLMA_40468_COPII_common_ERGLA_Sec12p_Sar1p_Sec23p_Sec24p_Erv29p COPII formation | KLMA_40468_COP_coated [endoplasmic reticulum] → KLMA 40468 COP coated [cytoplasm] | several | - | - | -
KLMA_40468_COPII_common_ERGLA_Ypt1p_Uso1p_bug1p_Bet3p_Bet5p_Trs20p_Trs23p_Trs31p_Trs33p COPII fusion | H2O [cytoplasm] + GTP [cytoplasm] + KLMA 40468 COP coated [cytoplasm] → H+ [cytoplasm] + phosphate [cytoplasm] + GDP [cytoplasm] + KLMA_40468[Golgi] [Golgi] | several | - | - | -
KLMA_40471_GPI_removal of the unsaturated acyl chain at the sn-2 position of diacylglycerol to form lyso-GPI_Per1p | H2O[endoplasmic reticulum] + KLMA_40471_GPI_G2 [endoplasmic reticulum] → oleate [endoplasmic reticulum] + KLMA_40471_GPI_G3 [endoplasmic reticulum] | several | - | - | -
KLMA_40471_GPI_G6_M9_ER demanosylation_s_ERAD3A_sec_Mns1p_complex | H2O[endoplasmic reticulum] + KLMA_40471_GPI_G6_M9_misf_G1 [endoplasmic reticulum] → D-mannose [endoplasmic reticulum] + KLMA_40471_GPI_G6_M9_misf_G2 [endoplasmic reticulum] | several | - | - | -
KLMA_40471_GPI_G6_M9_ERNG_FL_NG_Htm1p_Pdi1P complex ER demanosylation | H2O[endoplasmic reticulum] + KLMA_40471_GPI_G6_M9_misf_G2 [endoplasmic reticulum] → D-mannose [endoplasmic reticulum] + KLMA_40471_GPI_G6_M9_misf_G3 [endoplasmic reticulum] | several | - | - | -
KLMA 40471 GPI G6 M9 GPImisfoldII | H2O[endoplasmic reticulum] + KLMA_40471_GPI_G6_M9_misf_G3 [endoplasmic reticulum] → 6-O-2-O-alpha-D-mannosyl-(1-2)-{alpha-D-mannosyl-2-O-((2-aminoethyl)phosphoryl)-(1-2)-alpha-D-mannosyl-(1-6)-2-O-((2-aminoethyl)phosphoryl)-alpha-D-mannosyl-(1-4)-alpha-D-glucosaminyl}-O-inositol-P-ceramide C (C26) [endoplasmic reticulum] + KLMA_40471_GPI_G6_M9_misf_G4 [endoplasmic reticulum] | several | - | - | -
KLMA 40471 GPI G6 M9 cycle accumulation sec acc kar2p complex | 70 H2O[endoplasmic reticulum] + 70 ATP [endoplasmic reticulum] + KLMA_40471_GPI_G6_M9_misf2 [endoplasmic reticulum] → 70 H+[endoplasmic reticulum] + 70 phosphate [endoplasmic reticulum] + 70 ADP [endoplasmic reticulum] + KLMA_40471_GPI_G6_M9_misfolding_acc [endoplasmic reticulum] | several | - | - | -
KLMA_40486_OG_M1_ERNG_FLI_NG_Cwh41p_complex ER Glycan trimming I | H2O[endoplasmic reticulum] + KLMA_40486_OG_M1_G3M9 [endoplasmic reticulum] → D-glucose[endoplasmic reticulum] + KLMA_40486_OG_M1_G2M9 [endoplasmic reticulum] | several | - | - | -
KLMA_40486_OG_M1_ERNG_FLII_NG_Rot2p_complex ER Glycan trimming II | H2O[endoplasmic reticulum] + KLMA_40486_OG_M1_G2M9 [endoplasmic reticulum] → D-glucose[endoplasmic reticulum] + KLMA_40486_OG_M1_G1M9 [endoplasmic reticulum] | several | - | - | -
KLMA_40486_OG_M1_ERNG_FLIII_NG_Rot2p_complex ER Glycan trimming III | H2O[endoplasmic reticulum] + KLMA_40486_OG_M1_G1M9 [endoplasmic reticulum] → D-glucose[endoplasmic reticulum] + KLMA_40486_OG_M1_M9 [endoplasmic reticulum] | several | - | - | -
KLMA_40486_OG_M1_ERNG_FLIV_NG_Mns1p_complex ER demanosylation I | H2O[endoplasmic reticulum] + KLMA_40486_OG_M1_M9 [endoplasmic reticulum] → D-mannose [endoplasmic reticulum] + KLMA_40486_OG_M1_M8 [endoplasmic reticulum] | several | - | - | -
KLMA_40486_OG_M1_M8_COPII_TransM_ERGL1B_sec_Sec12p_Sar1p_Sec23p_Sec24p_Bet1p_Bos1p_complex Pre budding complex forming for soluble proteins | H2O[endoplasmic reticulum] + GTP [endoplasmic reticulum] + KLMA_40486_OG_M1_M8 [endoplasmic reticulum] → H+[endoplasmic reticulum] + GDP [endoplasmic reticulum] + phosphate [endoplasmic reticulum] + KLMA_40486_OG_M1_M8_COP_coated [endoplasmic reticulum] | several | - | - | -
KLMA_40486_OG_M1_M8_COPII_common_ERGLA_Sec12p_Sar1p_Sec23p_Sec24p_Erv29p COPII formation | KLMA_40486_OG_M1_M8_COP_coated [endoplasmic reticulum] → KLMA 40486 OG M1 M8 COP coated [cytoplasm] | several | - | - | -
KLMA_40486_OG_M1_M8_COPII_common_ERGLA_Ypt1p_Uso1p_bug1p_Bet3p_Bet5p_Trs20p_Trs23p_Trs31p_Trs33p COPII fusion | H2O [cytoplasm] + GTP [cytoplasm] + KLMA 40486 OG M1 M8 COP coated [cytoplasm] → H+ [cytoplasm] + phosphate [cytoplasm] + GDP [cytoplasm] + KLMA 40486 OG M1 M8[Golgi] [Golgi] | several | - | - | -
KLMA 40486 OG M1 M9 ERAD misfold sec Kar2p complex | 19 H2O[endoplasmic reticulum] + 19 ATP [endoplasmic reticulum] + KLMA_40486_OG_M1_M9 [endoplasmic reticulum] → 19 H+[endoplasmic reticulum] + 19 phosphate [endoplasmic reticulum] + 19 ADP [endoplasmic reticulum] + KLMA_40486_OG_M1_M9_misf [endoplasmic reticulum] | several | - | - | -
KLMA_40486_OG_M1_M9_ER demanosylation_s_ERAD3A_sec_Mns1p_complex | H2O[endoplasmic reticulum] + KLMA_40486_OG_M1_M9_misf_G1 [endoplasmic reticulum] → D-mannose [endoplasmic reticulum] + KLMA_40486_OG_M1_M9_misf_G2 [endoplasmic reticulum] | several | - | - | -
KLMA_40486_OG_M1_M9_ERNG_FL_NG_Htm1p_Pdi1P complex ER demanosylation | H2O[endoplasmic reticulum] + KLMA_40486_OG_M1_M9_misf_G2 [endoplasmic reticulum] → D-mannose [endoplasmic reticulum] + KLMA_40486_OG_M1_M9_misf_G3 [endoplasmic reticulum] | several | - | - | -
KLMA 40486 OG M1 M9 cycle accumulation sec acc kar2p complex | 190 H2O[endoplasmic reticulum] + 190 ATP [endoplasmic reticulum] + KLMA_40486_OG_M1_M9_misf2 [endoplasmic reticulum] → 190 H+[endoplasmic reticulum] + 190 phosphate [endoplasmic reticulum] + 190 ADP [endoplasmic reticulum] + KLMA_40486_OG_M1_M9_misfolding_acc [endoplasmic reticulum] | several | - | - | -
KLMA_40491_OG_M1_ERNG_FLI_NG_Cwh41p_complex ER Glycan trimming I | 2 H2O[endoplasmic reticulum] + KLMA_40491_OG_M1_G3M9 [endoplasmic reticulum] → 2 D-glucose[endoplasmic reticulum] + KLMA_40491_OG_M1_G2M9 [endoplasmic reticulum] | several | - | - | -
KLMA_40491_OG_M1_ERNG_FLII_NG_Rot2p_complex ER Glycan trimming II | 2 H2O[endoplasmic reticulum] + KLMA_40491_OG_M1_G2M9 [endoplasmic reticulum] → 2 D-glucose[endoplasmic reticulum] + KLMA_40491_OG_M1_G1M9 [endoplasmic reticulum] | several | - | - | -
KLMA_40491_OG_M1_ERNG_FLIII_NG_Rot2p_complex ER Glycan trimming III | 2 H2O[endoplasmic reticulum] + KLMA_40491_OG_M1_G1M9 [endoplasmic reticulum] → 2 D-glucose[endoplasmic reticulum] + KLMA_40491_OG_M1_M9 [endoplasmic reticulum] | several | - | - | -
KLMA_40491_OG_M1_ERNG_FLIV_NG_Mns1p_complex ER demanosylation I | 2 H2O[endoplasmic reticulum] + KLMA_40491_OG_M1_M9 [endoplasmic reticulum] → 2 D-mannose [endoplasmic reticulum] + KLMA_40491_OG_M1_M8 [endoplasmic reticulum] | several | - | - | -
KLMA_40491_OG_M1_M8_s_COPII_normal_ERGL1A_sec_Sec12p_Sar1p_Sec23p_Sec24p_Erv29p_Bet1p_Bos1p_complex Pre budding complex forming for soluble proteins | H2O[endoplasmic reticulum] + GTP [endoplasmic reticulum] + KLMA_40491_OG_M1_M8 [endoplasmic reticulum] → H+[endoplasmic reticulum] + GDP [endoplasmic reticulum] + phosphate [endoplasmic reticulum] + KLMA_40491_OG_M1_M8_COP_coated [endoplasmic reticulum] | several | - | - | -
KLMA_40491_OG_M1_M8_COPII_common_ERGLA_Sec12p_Sar1p_Sec23p_Sec24p_Erv29p COPII formation | KLMA_40491_OG_M1_M8_COP_coated [endoplasmic reticulum] → KLMA 40491 OG M1 M8 COP coated [cytoplasm] | several | - | - | -
KLMA_40491_OG_M1_M8_COPII_common_ERGLA_Ypt1p_Uso1p_bug1p_Bet3p_Bet5p_Trs20p_Trs23p_Trs31p_Trs33p COPII fusion | H2O [cytoplasm] + GTP [cytoplasm] + KLMA 40491 OG M1 M8 COP coated [cytoplasm] → H+ [cytoplasm] + phosphate [cytoplasm] + GDP [cytoplasm] + KLMA 40491 OG M1 M8[Golgi] [Golgi] | several | - | - | -
KLMA 40491 OG M1 M9 ERAD misfold sec Kar2p complex | 9 H2O[endoplasmic reticulum] + 9 ATP [endoplasmic reticulum] + KLMA_40491_OG_M1_M9 [endoplasmic reticulum] → 9 H+[endoplasmic reticulum] + 9 phosphate [endoplasmic reticulum] + 9 ADP [endoplasmic reticulum] + KLMA_40491_OG_M1_M9_misf [endoplasmic reticulum] | several | - | - | -
KLMA_10032_GPI_the luminal part of the protein is attached to a GPI anchor via a phosphoethanolaminethe luminal part of the protein is attached to a GPI anchor via a phosphoethanolamine_GPIR_complex | 6-O-2-O-((2-aminoethyl)phosphoryl)-alpha-D-mannosyl-(1-2)-{alpha-D-mannosyl-2-O-((2-aminoethyl)phosphoryl)-(1-2)-alpha-D-mannosyl-(1-6)-2-O-((2-aminoethyl)phosphoryl)-alpha-D-mannosyl-(1-4)-alpha-D-glucosaminyl}-O-acyl-1-phosphatidyl-1D-myo-inositol [endoplasmic reticulum] + KLMA_10032 [endoplasmic reticulum] → H2O[endoplasmic reticulum] + KLMA_10032_GPI_G1 [endoplasmic reticulum] | several | - | - | -
KLMA_10032_GPI_removes the acyl chain from the inositol_Bst1p | KLMA_10032_GPI_G1 [endoplasmic reticulum] → palmitate [endoplasmic reticulum membrane] + KLMA_10032_GPI_G2 [endoplasmic reticulum] | several | - | - | -